One subsystem of YL27 (AGStecher/OMM12-Resource), a genome-scale metabolic model of an organism or community that the file does not name: 3 reactions and 1 gene.

- ATP + CoA + Acetate → H+ + AMP + PPi + Acetyl-CoA in the cytosol. Acetate:CoA ligase (AMP-forming) (EC 6.2.1.1), encoded by QQR07980_1.
- ATP + Acetate → PPi + Acetyl adenylate in the cytosol. ATP:acetate adenylyltransferase (EC 6.2.1.1), encoded by QQR07980_1.
- CoA + Acetyl adenylate → H+ + AMP + Acetyl-CoA in the cytosol. acetyl adenylate:CoA acetyltransferase (EC 6.2.1.1), encoded by QQR07980_1.

Subsystem: adlupulone and adhumulone biosynthesis